AGORA2 Streptococcus pneumoniae 2082170: Cholesterol metabolism
Organism: Streptococcus pneumoniae 2082170
3 reactions and 2 genes.

1. Dimethylallyltranstransferase (DMATT), EC 2.5.1.1
   Dimethylallyl diphosphate + Isopentenyl diphosphate → Geranyl diphosphate + Diphosphate  (cytosol)
   Genes: unknown genes and AMCSP18_RS10120

2. Geranyltranstransferase (GRTT), EC 2.5.1.10
   Geranyl diphosphate + Isopentenyl diphosphate → Farnesyl diphosphate + Diphosphate  (cytosol)
   Genes: unknown gene and AMCSP18_RS10120 and unknown genes

3. Farnesyltranstransferase (Trans, Trans, Cis-Geranylgeranyl Diphosphate-Generating) (FT), EC 2.5.1.-
   Farnesyl diphosphate + Isopentenyl diphosphate → Diphosphate + trans,trans,cis-Geranylgeranyl diphosphate  (cytosol)
   Genes: AMCSP18_RS05685

Genes: AMCSP18_RS10120, AMCSP18_RS05685